One subsystem of 43995.0 (lanl/friendlyNets), a genome-scale metabolic model of Johnsonella ignava: 24 reactions and 8 genes.
The model file names no subsystems; reactions are grouped by the subsystem or pathway that their identifiers have in BiGG, VMH, KEGG or MetaCyc, so a group may be only a fragment of its pathway.

1. (3R)-3-Hydroxybutanoyl-[acyl-carrier-protein] hydro-lyase, EC 2.3.1.85, 2.3.1.86, 4.2.1.58
   (R)-3-Hydroxyoctanoyl-[acyl-carrier protein] ⇌ (2E)-Octenoyl-[acp] + H2O  (cytosol)
   Genes: EHI54589.1

2. (3R)-3-Hydroxybutanoyl-[acyl-carrier-protein] hydro-lyase, EC 4.2.1.58
   (R)-3-Hydroxybutanoyl-[acyl-carrier protein] ⇌ But-2-enoyl-[acyl-carrier protein] + H2O  (cytosol)
   Genes: EHI54589.1

3. (3R)-3-Hydroxypalmitoyl-[acyl-carrier-protein] hydro-lyase, EC 2.3.1.85, 2.3.1.86, 4.2.1.59
   HMA ⇌ (2E)-Tetradecenoyl-[acp] + H2O  (cytosol)
   Genes: EHI54589.1

4. (3R)-3-Hydroxypalmitoyl-[acyl-carrier-protein]:NADP+ oxidoreductase, EC 1.1.1.100, 2.3.1.85, 2.3.1.86
   R-3-hydroxypalmitoyl-acyl-carrierprotein- + NADP ⇌ 3-oxohexadecanoyl-acp + NADPH  (cytosol)
   Genes: EHI54592.1

5. (3R)-3-Hydroxydodecanoyl-[acyl-carrier-protein]:NADP+ oxidoreductase, EC 1.1.1.100, 2.3.1.85, 2.3.1.86
   D-3-Hydroxydodecanoyl-[acp] + NADP ⇌ NADPH + 3-oxododecanoyl-acp  (cytosol)
   Genes: EHI54592.1

6. (3R)-3-Hydroxydecanoyl-[acyl-carrier-protein]:NADP+ oxidoreductase, EC 1.1.1.100, 2.3.1.85, 2.3.1.86
   (R)-3-Hydroxydecanoyl-[acyl-carrier protein] + NADP ⇌ 3-oxodecanoyl-acp + NADPH + H+  (cytosol)
   Genes: EHI54592.1

7. (3R)-3-Hydroxyhexanoyl-[acyl-carrier-protein]:NADP+ oxidoreductase, EC 1.1.1.100, 2.3.1.85, 2.3.1.86
   D-3-Hydroxyhexanoyl-[acp] + NADP ⇌ NADPH + 3-Oxohexanoyl-[acp]  (cytosol)
   Genes: EHI54592.1

8. (3R)-3-Hydroxybutanoyl-[acyl-carrier-protein] hydro-lyase, EC 2.3.1.85, 2.3.1.86, 4.2.1.58
   D-3-Hydroxyhexanoyl-[acp] ⇌ (2E)-Hexenoyl-[acp] + H2O  (cytosol)
   Genes: EHI54589.1

9. (3R)-3-Hydroxybutanoyl-[acyl-carrier protein]:NADP+ oxidoreductase, EC 1.1.1.100, 2.3.1.85, 2.3.1.86
   NADP + (R)-3-Hydroxybutanoyl-[acyl-carrier protein] ⇌ NADPH + Acetoacetyl-ACP  (cytosol)
   Genes: EHI54592.1

10. Palmitate:CoA ligase (AMP-forming), EC 6.2.1.3
   ATP + CoA + Palmitate → Palmitoyl-CoA + PPi + AMP + H+  (cytosol)
   Genes: EHI56750.1

11. (3R)-3-Hydroxytetradecanoyl-[acyl-carrier-protein]:NADP+ oxidoreductase, EC 1.1.1.100, 2.3.1.85, 2.3.1.86
   NADP + HMA ⇌ NADPH + 3-oxotetradecanoyl-acp  (cytosol)
   Genes: EHI54592.1

12. (3R)-3-Hydroxybutanoyl-[acyl-carrier-protein] hydro-lyase, EC 2.3.1.85, 2.3.1.86, 4.2.1.58
   D-3-Hydroxydodecanoyl-[acp] ⇌ (2E)-Dodecenoyl-[acp] + H2O  (cytosol)
   Genes: EHI54589.1

13. Acetyl-CoA:carbon-dioxide ligase (ADP-forming), EC 6.4.1.2
   ATP + Acetyl-CoA + H2CO3 → ADP + Phosphate + H+ + Malonyl-CoA  (cytosol)
   Genes: EHI54587.1

14. Malonyl-CoA:[acyl-carrier-protein] S-malonyltransferase, EC 2.3.1.39, 2.3.1.85, 2.3.1.86
   H+ + Malonyl-CoA + ACP ⇌ CoA + Malonyl-acyl-carrierprotein-  (cytosol)
   Genes: EHI54595.1 or EHI54593.1

15. butyryl-[acyl-carrier protein]:malonyl-[acyl-carrier-protein] C-acyltransferase (decarboxylating), EC 2.3.1.179, 2.3.1.180, 2.3.1.41
   Butyryl-ACP + Malonyl-acyl-carrierprotein- → 3-Oxohexanoyl-[acp] + CO2 + ACP  (cytosol)
   Genes: EHI54591.1

16. acetyl-CoA:[acyl-carrier-protein] S-acetyltransferase, EC 2.3.1.179, 2.3.1.180, 2.3.1.38
   Acetyl-CoA + ACP ⇌ CoA + Acetyl-ACP  (cytosol)
   Genes: EHI54595.1

17. Acyl-[acyl-carrier-protein]:malonyl-[acyl-carrier-protein] C-acyltransferase (decarboxylating), EC 2.3.1.179, 2.3.1.180, 2.3.1.41
   Acetyl-ACP + Malonyl-acyl-carrierprotein- → CO2 + Acetoacetyl-ACP + ACP  (cytosol)
   Genes: EHI54591.1

18. hexanoyl-[acyl-carrier protein]:malonyl-[acyl-carrier-protein] C-acyltransferase (decarboxylating), EC 2.3.1.179, 2.3.1.180, 2.3.1.41
   Hexanoyl-ACP + H+ + Malonyl-acyl-carrierprotein- → 3-oxooctanoyl-acp + CO2 + ACP  (cytosol)
   Genes: EHI54591.1

19. (3R)-3-Hydroxyoctanoyl-[acyl-carrier-protein]:NADP+ oxidoreductase, EC 1.1.1.100, 2.3.1.85, 2.3.1.86
   NADP + (R)-3-Hydroxyoctanoyl-[acyl-carrier protein] ⇌ NADPH + H+ + 3-oxooctanoyl-acp  (cytosol)
   Genes: EHI54592.1

20. FabH, EC 2.3.1.180
   Acetyl-CoA + Malonyl-acyl-carrierprotein- → Acetoacetyl-ACP + CoA + CO2  (cytosol)
   Genes: EHI54596.1

21. Decanoyl-[acyl-carrier protein]:malonyl-[acyl-carrier-protein] C-acyltransferase (decarboxylating), EC 2.3.1.179, 2.3.1.180, 2.3.1.41
   Decanoyl-ACP + Malonyl-acyl-carrierprotein- → 3-oxododecanoyl-acp + CO2 + ACP  (cytosol)
   Genes: EHI54591.1

22. dodecanoyl-[acyl-carrier-protein]:malonyl-[acyl-carrier-protein] C-acyltransferase (decarboxylating), EC 2.3.1.179, 2.3.1.180, 2.3.1.41
   Dodecanoyl-ACP + Malonyl-acyl-carrierprotein- → 3-oxotetradecanoyl-acp + CO2 + ACP  (cytosol)
   Genes: EHI54591.1

23. Tetradecanoyl-[acyl-carrier protein]:malonyl-[acyl-carrier-protein] C-acyltransferase (decarboxylating), EC 2.3.1.179, 2.3.1.180, 2.3.1.41
   Myristoyl-ACP + Malonyl-acyl-carrierprotein- → CO2 + 3-oxohexadecanoyl-acp + ACP  (cytosol)
   Genes: EHI54591.1

24. Octanoyl-[acyl-carrier protein]:malonyl-[acyl-carrier-protein] C-acyltransferase (decarboxylating), EC 2.3.1.179, 2.3.1.180, 2.3.1.41
   Octanoyl-ACP + Malonyl-acyl-carrierprotein- → CO2 + 3-oxodecanoyl-acp + ACP  (cytosol)
   Genes: EHI54591.1

Subsystem: Fatty acid biosynthesis